Carbon metabolism - Serratia plymuthica AS9
KEGG pathway srr01200
Organism: Serratia plymuthica AS9 (Prokaryotes > Bacteria > Enterobacteria > Serratia)
Derived from the reference map by orthology, which does not show that the pathway is active here.
Class: Pathway map

Carbon metabolism is the most basic aspect of life. This map presents an overall view of central carbon metabolism, where the number of carbons is shown for each compound denoted by a circle, excluding a cofactor (CoA, CoM, THF, or THMPT) that is replaced by an asterisk. The map contains carbon utilization pathways of glycolysis (map00010), pentose phosphate pathway (map00030), and citrate cycle (map00020), and six known carbon fixation pathways (map00710 and map00720) as well as some pathways of methane metabolism (map00680). The six carbon fixation pathways are: (1) reductive pentose phosphate cycle (Calvin cycle) in plants and cyanobacteria that perform oxygenic photosynthesis, (2) reductive citrate cycle in photosynthetic green sulfur bacteria and some chemolithoautotrophs, (3) 3-hydroxypropionate bi-cycle in photosynthetic green nonsulfur bacteria, two variants of 4-hydroxybutyrate pathways in Crenarchaeota called (4) hydroxypropionate-hydroxybutyrate cycle and (5) dicarboxylate-hydroxybutyrate cycle, and (6) reductive acetyl-CoA pathway in methanogenic bacteria.

Pentose phosphate pathway (Pentose phosphate cycle) (module M00004, complete in this genome)
1. beta-D-Glucose 6-phosphate => D-Glucono-1,5-lactone 6-phosphate. beta-D-Glucose 6-phosphate + NADP+ <=> D-Glucono-1,5-lactone 6-phosphate + NADPH + H+ (R02736, EC 1.1.1.363, 1.1.1.49). Catalysed by glucose-6-phosphate 1-dehydrogenase: SerAS9_2860. Alternatively: beta-D-Glucose 6-phosphate + NAD+ <=> D-Glucono-1,5-lactone 6-phosphate + NADH + H+ (R10907, EC 1.1.1.363, 1.1.1.388). Catalysed by glucose-6-phosphate 1-dehydrogenase: SerAS9_2860; NAD+ dependent glucose-6-phosphate dehydrogenase: SerAS9_0085.
2. D-Glucono-1,5-lactone 6-phosphate => 6-Phospho-D-gluconate. D-Glucono-1,5-lactone 6-phosphate + H2O <=> 6-Phospho-D-gluconate (R02035, EC 3.1.1.31). Catalysed by 6-phosphogluconolactonase: SerAS9_1275, SerAS9_4478.
3. 6-Phospho-D-gluconate => D-Ribulose 5-phosphate. 6-Phospho-D-gluconate + NADP+ <=> D-Ribulose 5-phosphate + CO2 + NADPH + H+ (R01528, EC 1.1.1.44). Catalysed by 6-phosphogluconate dehydrogenase: SerAS9_1579. Alternatively: 6-Phospho-D-gluconate + NAD+ <=> D-Ribulose 5-phosphate + CO2 + NADH + H+ (R10221, EC 1.1.1.343). Catalysed by 6-phosphogluconate dehydrogenase: SerAS9_1579.
4. D-Ribulose 5-phosphate <=> D-Xylulose 5-phosphate (R01529, EC 5.1.3.1). Catalysed by ribulose-phosphate 3-epimerase: SerAS9_4693.
5. From the product of step 3: D-Ribulose 5-phosphate <=> D-Ribose 5-phosphate. D-Ribose 5-phosphate <=> D-Ribulose 5-phosphate (R01056, EC 5.3.1.6). Catalysed by ribose 5-phosphate isomerase A: SerAS9_4130.
6. D-Ribose 5-phosphate + D-Xylulose 5-phosphate <=> Sedoheptulose 7-phosphate + D-Glyceraldehyde 3-phosphate. Sedoheptulose 7-phosphate + D-Glyceraldehyde 3-phosphate <=> D-Ribose 5-phosphate + D-Xylulose 5-phosphate (R01641, EC 2.2.1.1). Catalysed by transketolase: SerAS9_3671, SerAS9_4160.
7. Sedoheptulose 7-phosphate + D-Glyceraldehyde 3-phosphate <=> D-Erythrose 4-phosphate + D-Fructose 6-phosphate (R08575, EC 2.2.1.2). Catalysed by transaldolase: SerAS9_0628, SerAS9_3670.
8. D-Erythrose 4-phosphate + D-Xylulose 5-phosphate <=> D-Fructose 6-phosphate + D-Glyceraldehyde 3-phosphate. D-Fructose 6-phosphate + D-Glyceraldehyde 3-phosphate <=> D-Erythrose 4-phosphate + D-Xylulose 5-phosphate (R01067, EC 2.2.1.1). Catalysed by transketolase: SerAS9_3671, SerAS9_4160.
9. D-Fructose 6-phosphate <=> alpha-D-Glucose 6-phosphate. alpha-D-Glucose 6-phosphate <=> D-Fructose 6-phosphate (R13199, EC 5.3.1.9). Catalysed by glucose-6-phosphate isomerase: SerAS9_4579.
10. alpha-D-Glucose 6-phosphate <=> beta-D-Glucose 6-phosphate (R02739, EC 5.3.1.9). Catalysed by glucose-6-phosphate isomerase: SerAS9_4579.

Glycolysis (Embden-Meyerhof pathway), glucose => pyruvate (module M00001, complete in this genome)
1. alpha-D-Glucose => alpha-D-Glucose 6-phosphate. ATP + alpha-D-Glucose <=> ADP + alpha-D-Glucose 6-phosphate (R01786, EC 2.7.1.2). Catalysed by glucokinase: SerAS9_3600.
2. alpha-D-Glucose 6-phosphate <=> D-Fructose 6-phosphate. Reaction R13199 (SerAS9_4579), as in step 9 of module M00004.
3. D-Fructose 6-phosphate => D-Fructose 1,6-bisphosphate. ATP + D-Fructose 6-phosphate <=> ADP + D-Fructose 1,6-bisphosphate (R00756, EC 2.7.1.11). Catalysed by 6-phosphofructokinase 1: SerAS9_2212, SerAS9_4903.
4. D-Fructose 1,6-bisphosphate <=> Glycerone phosphate + D-Glyceraldehyde 3-phosphate (R01068, EC 4.1.2.13). Catalysed by fructose-bisphosphate aldolase, class II: SerAS9_0955, SerAS9_2209, SerAS9_4151; fructose-bisphosphate aldolase, class I: SerAS9_3774.
5. Glycerone phosphate <=> D-Glyceraldehyde 3-phosphate. D-Glyceraldehyde 3-phosphate <=> Glycerone phosphate (R01015, EC 5.3.1.1). Catalysed by triosephosphate isomerase (TIM): SerAS9_4901.
6. D-Glyceraldehyde 3-phosphate <=> 3-Phospho-D-glyceroyl phosphate. D-Glyceraldehyde 3-phosphate + Orthophosphate + NAD+ <=> 3-Phospho-D-glyceroyl phosphate + NADH + H+ (R01061, EC 1.2.1.12). Catalysed by glyceraldehyde 3-phosphate dehydrogenase (phosphorylating): SerAS9_2759, SerAS9_3205.
7. 3-Phospho-D-glyceroyl phosphate <=> 3-Phospho-D-glycerate. ATP + 3-Phospho-D-glycerate <=> ADP + 3-Phospho-D-glyceroyl phosphate (R01512, EC 2.7.2.3). Catalysed by phosphoglycerate kinase: SerAS9_4152.
8. 3-Phospho-D-glycerate <=> 2-Phospho-D-glycerate. 2-Phospho-D-glycerate <=> 3-Phospho-D-glycerate (R01518, EC 5.4.2.11, 5.4.2.12). Catalysed by 2,3-bisphosphoglycerate-dependent phosphoglycerate mutase: SerAS9_1261; 2,3-bisphosphoglycerate-independent phosphoglycerate mutase: SerAS9_4916; 2,3-bisphosphoglycerate-dependent phosphoglycerate mutase: SerAS9_0618.
9. 2-Phospho-D-glycerate <=> Phosphoenolpyruvate. 2-Phospho-D-glycerate <=> Phosphoenolpyruvate + H2O (R00658, EC 4.2.1.11). Catalysed by enolase 1/2/3: SerAS9_0730.
10. Phosphoenolpyruvate => Pyruvate. ATP + Pyruvate <=> ADP + Phosphoenolpyruvate (R00200, EC 2.7.1.40). Catalysed by pyruvate kinase: SerAS9_2129, SerAS9_2862.

Citrate cycle (TCA cycle, Krebs cycle) (module M00009, complete in this genome)
1. Acetyl-CoA + Oxaloacetate <=> Citrate. Citrate + CoA <=> Acetyl-CoA + H2O + Oxaloacetate (R00351, EC 2.3.3.1, 2.3.3.5). Catalysed by citrate synthase: SerAS9_1234; 2-methylcitrate synthase: SerAS9_4249.
2. Citrate => Isocitrate. Citrate <=> cis-Aconitate + H2O (R01325, EC 4.2.1.3). Catalysed by aconitate hydratase: SerAS9_2649; aconitate hydratase 2 / 2-methylisocitrate dehydratase: SerAS9_4211. Then: Isocitrate <=> cis-Aconitate + H2O (R01900, EC 4.2.1.3). Catalysed by aconitate hydratase: SerAS9_2649; aconitate hydratase 2 / 2-methylisocitrate dehydratase: SerAS9_4211. Alternatively: Citrate <=> Isocitrate (R01324, EC 4.2.1.3). Catalysed by aconitate hydratase: SerAS9_2649; aconitate hydratase 2 / 2-methylisocitrate dehydratase: SerAS9_4211.
3. Isocitrate => 2-Oxoglutarate. Isocitrate + NADP+ <=> Oxalosuccinate + NADPH + H+ (R01899, EC 1.1.1.42). Catalysed by isocitrate dehydrogenase: SerAS9_1976. Then: Oxalosuccinate <=> 2-Oxoglutarate + CO2 (R00268, EC 1.1.1.42). Catalysed by isocitrate dehydrogenase: SerAS9_1976. Alternatively: Isocitrate + NADP+ <=> 2-Oxoglutarate + CO2 + NADPH + H+ (R00267, EC 1.1.1.42). Catalysed by isocitrate dehydrogenase: SerAS9_1976.
4. 2-Oxoglutarate + Enzyme N6-(lipoyl)lysine => [Dihydrolipoyllysine-residue succinyltransferase] S-succinyldihydrolipoyllysine. 2-Oxoglutarate + Thiamin diphosphate <=> 3-Carboxy-1-hydroxypropyl-ThPP + CO2 (R00621, EC 1.2.4.2). Catalysed by 2-oxoglutarate dehydrogenase E1 component: SerAS9_1239. Then: 3-Carboxy-1-hydroxypropyl-ThPP + Enzyme N6-(lipoyl)lysine <=> [Dihydrolipoyllysine-residue succinyltransferase] S-succinyldihydrolipoyllysine + Thiamin diphosphate (R03316, EC 1.2.4.2). Catalysed by 2-oxoglutarate dehydrogenase E1 component: SerAS9_1239. Alternatively: 2-Oxoglutarate + Enzyme N6-(lipoyl)lysine <=> [Dihydrolipoyllysine-residue succinyltransferase] S-succinyldihydrolipoyllysine + CO2 (R01700, EC 1.2.4.2). Catalysed by 2-oxoglutarate dehydrogenase E1 component: SerAS9_1239.
5. [Dihydrolipoyllysine-residue succinyltransferase] S-succinyldihydrolipoyllysine => Succinyl-CoA + Enzyme N6-(dihydrolipoyl)lysine. Succinyl-CoA + Enzyme N6-(dihydrolipoyl)lysine <=> CoA + [Dihydrolipoyllysine-residue succinyltransferase] S-succinyldihydrolipoyllysine (R02570, EC 2.3.1.61). Catalysed by 2-oxoglutarate dehydrogenase E2 component (dihydrolipoamide succinyltransferase): SerAS9_1240.
6. Enzyme N6-(dihydrolipoyl)lysine => Enzyme N6-(lipoyl)lysine. Enzyme N6-(dihydrolipoyl)lysine + NAD+ <=> Enzyme N6-(lipoyl)lysine + NADH + H+ (R07618, EC 1.8.1.4). Catalysed by dihydrolipoyl dehydrogenase: SerAS9_3300, SerAS9_4212, SerAS9_4871.
7. Succinyl-CoA <=> Succinate. ATP + Succinate + CoA <=> ADP + Orthophosphate + Succinyl-CoA (R00405, EC 6.2.1.5). Catalysed by succinyl-CoA synthetase alpha subunit: SerAS9_1242; succinyl-CoA synthetase beta subunit: SerAS9_1241.
8. Succinate <=> Fumarate. Quinone + Succinate <=> Hydroquinone + Fumarate (R02164, EC 1.3.5.1). Catalysed by succinate dehydrogenase flavoprotein subunit: SerAS9_1237; succinate dehydrogenase iron-sulfur subunit: SerAS9_1238; succinate dehydrogenase cytochrome b subunit: SerAS9_1235; succinate dehydrogenase membrane anchor subunit: SerAS9_1236; succinate dehydrogenase flavoprotein subunit: SerAS9_0358; succinate dehydrogenase iron-sulfur subunit: SerAS9_0357; succinate dehydrogenase subunit C: SerAS9_0356; succinate dehydrogenase subunit D: SerAS9_0355.
9. Fumarate <=> (S)-Malate. (S)-Malate <=> Fumarate + H2O (R01082, EC 4.2.1.2). Catalysed by fumarate hydratase, class I: SerAS9_4225; fumarate hydratase, class II: SerAS9_2226.
10. (S)-Malate => Oxaloacetate. (S)-Malate + NAD+ <=> Oxaloacetate + NADH + H+ (R00342, EC 1.1.1.37). Catalysed by malate dehydrogenase: SerAS9_0409. Alternatively: (S)-Malate + Quinone <=> Oxaloacetate + Hydroquinone (R00361, EC 1.1.5.4). Catalysed by malate dehydrogenase (quinone): SerAS9_1495.

Methylcitrate cycle (module M00982, complete in this genome)
1. Oxaloacetate + Propanoyl-CoA <=> 2-Methylcitrate. 2-Methylcitrate + CoA <=> Propanoyl-CoA + Oxaloacetate + H2O (R00931, EC 2.3.3.5). Catalysed by 2-methylcitrate synthase: SerAS9_4249.
2. 2-Methylcitrate => 2-Methyl-trans-aconitate. Reaction R11263. No gene is listed for this step.
3. 2-Methyl-trans-aconitate => (Z)-But-2-ene-1,2,3-tricarboxylate. Reaction R11264. No gene is listed for this step.
  Alternative to steps 2-3: 2-Methylcitrate => (Z)-But-2-ene-1,2,3-tricarboxylate. 2-Methylcitrate <=> (Z)-But-2-ene-1,2,3-tricarboxylate + H2O (R04424, EC 4.2.1.79). Catalysed by 2-methylcitrate dehydratase: SerAS9_4248.
4. (Z)-But-2-ene-1,2,3-tricarboxylate <=> (2S,3R)-3-Hydroxybutane-1,2,3-tricarboxylate. (2S,3R)-3-Hydroxybutane-1,2,3-tricarboxylate <=> (Z)-But-2-ene-1,2,3-tricarboxylate + H2O (R04425, EC 4.2.1.99). Catalysed by aconitate hydratase 2 / 2-methylisocitrate dehydratase: SerAS9_4211; aconitate hydratase A / 2-methylisocitrate dehydratase: SerAS9_2649.
5. (2S,3R)-3-Hydroxybutane-1,2,3-tricarboxylate <=> Succinate. (2S,3R)-3-Hydroxybutane-1,2,3-tricarboxylate <=> Pyruvate + Succinate (R00409, EC 4.1.3.30). Catalysed by isocitrate/methylisocitrate lyase: SerAS9_4599; methylisocitrate lyase: SerAS9_4250.
6. Succinate <=> Fumarate. Reaction R02164 (SerAS9_1237, SerAS9_1238, SerAS9_1235, SerAS9_1236, SerAS9_0358, SerAS9_0357, SerAS9_0356, SerAS9_0355), as in step 8 of module M00009.
7. Fumarate <=> (S)-Malate. Reaction R01082 (SerAS9_4225, SerAS9_2226), as in step 9 of module M00009.
8. (S)-Malate => Oxaloacetate. Reaction R00342 (SerAS9_0409), as in step 10 of module M00009. Alternatively: Reaction R00361 (SerAS9_1495), as in step 10 of module M00009.

Glyoxylate cycle (module M00012, complete in this genome)
1. Acetyl-CoA + Oxaloacetate <=> Citrate. Reaction R00351 (SerAS9_1234, SerAS9_4249), as in step 1 of module M00009.
2. Citrate => cis-Aconitate. Reaction R01325 (SerAS9_2649, SerAS9_4211), as in step 2 of module M00009.
3. cis-Aconitate => Isocitrate. Reaction R01900 (SerAS9_2649, SerAS9_4211), as in step 2 of module M00009.
4. Isocitrate => Glyoxylate. Isocitrate <=> Succinate + Glyoxylate (R00479, EC 4.1.3.1). Catalysed by isocitrate/methylisocitrate lyase: SerAS9_4599.
5. Acetyl-CoA + Glyoxylate <=> (S)-Malate. (S)-Malate + CoA <=> Acetyl-CoA + H2O + Glyoxylate (R00472, EC 2.3.3.9). Catalysed by malate synthase: SerAS9_4600.
6. (S)-Malate <=> Oxaloacetate. Reaction R00342 (SerAS9_0409), as in step 10 of module M00009.

Entner-Doudoroff pathway, glucose-6P => glyceraldehyde-3P + pyruvate (module M00008, complete in this genome)
1. beta-D-Glucose 6-phosphate => D-Glucono-1,5-lactone 6-phosphate. Reaction R02736 (SerAS9_2860), as in step 1 of module M00004.
2. D-Glucono-1,5-lactone 6-phosphate => 6-Phospho-D-gluconate. Reaction R02035 (SerAS9_1275, SerAS9_4478), as in step 2 of module M00004.
3. 6-Phospho-D-gluconate => 2-Dehydro-3-deoxy-6-phospho-D-gluconate. 6-Phospho-D-gluconate <=> 2-Dehydro-3-deoxy-6-phospho-D-gluconate + H2O (R02036, EC 4.2.1.12). Catalysed by phosphogluconate dehydratase: SerAS9_4596.
4. 2-Dehydro-3-deoxy-6-phospho-D-gluconate <=> D-Glyceraldehyde 3-phosphate + Pyruvate (R05605, EC 4.1.2.14). Catalysed by 2-dehydro-3-deoxyphosphogluconate aldolase / (4S)-4-hydroxy-2-oxoglutarate aldolase: SerAS9_2859, SerAS9_4597.

Glycine cleavage system (module M00621, complete in this genome)
1. Glycine + Lipoylprotein <=> [Protein]-S8-aminomethyldihydrolipoyllysine + CO2 (R03425, EC 1.4.4.2). Catalysed by glycine cleavage system P protein (glycine dehydrogenase): SerAS9_4121.
2. [Protein]-S8-aminomethyldihydrolipoyllysine + Tetrahydrofolate <=> Dihydrolipoylprotein + 5,10-Methylenetetrahydrofolate + Ammonia (R04125, EC 2.1.2.10). Catalysed by glycine cleavage system T protein (aminomethyltransferase): SerAS9_4123.
3. Dihydrolipoylprotein => Lipoylprotein. Dihydrolipoylprotein + NAD+ <=> Lipoylprotein + NADH + H+ (R03815, EC 1.8.1.4). Catalysed by dihydrolipoyl dehydrogenase: SerAS9_3300, SerAS9_4212, SerAS9_4871.
4. From the substrate of step 2: Glycine + Tetrahydrofolate => Ammonia + 5,10-Methylenetetrahydrofolate. Glycine + Tetrahydrofolate + NAD+ <=> 5,10-Methylenetetrahydrofolate + Ammonia + CO2 + NADH + H+ (R01221, EC 1.4.1.27). Catalysed by glycine cleavage system P protein (glycine dehydrogenase): SerAS9_4121; dihydrolipoyl dehydrogenase: SerAS9_3300, SerAS9_4212, SerAS9_4871; glycine cleavage system T protein (aminomethyltransferase): SerAS9_4123; glycine cleavage system H protein: SerAS9_4122.

Serine biosynthesis, glycerate-3P => serine (module M00020, complete in this genome)
1. 3-Phospho-D-glycerate => 3-Phosphonooxypyruvate. 3-Phospho-D-glycerate + NAD+ <=> 3-Phosphonooxypyruvate + NADH + H+ (R01513, EC 1.1.1.95). Catalysed by D-3-phosphoglycerate dehydrogenase / 2-oxoglutarate reductase: SerAS9_2509, SerAS9_4129.
2. 3-Phosphonooxypyruvate => O-Phospho-L-serine. O-Phospho-L-serine + 2-Oxoglutarate <=> 3-Phosphonooxypyruvate + L-Glutamate (R04173, EC 2.6.1.52). Catalysed by phosphoserine aminotransferase: SerAS9_1677.
3. O-Phospho-L-serine => L-Serine. O-Phospho-L-serine + H2O <=> L-Serine + Orthophosphate (R00582, EC 3.1.3.3). Catalysed by phosphoserine phosphatase: SerAS9_0606.

Pyruvate oxidation, pyruvate => acetyl-CoA (module M00307, complete in this genome)
1. Pyruvate + Thiamin diphosphate => 2-(alpha-Hydroxyethyl)thiamine diphosphate. Pyruvate + Thiamin diphosphate <=> 2-(alpha-Hydroxyethyl)thiamine diphosphate + CO2 (R00014, EC 1.2.4.1). Catalysed by pyruvate dehydrogenase E1 component: SerAS9_2419, SerAS9_4214.
2. 2-(alpha-Hydroxyethyl)thiamine diphosphate + Enzyme N6-(lipoyl)lysine <=> [Dihydrolipoyllysine-residue acetyltransferase] S-acetyldihydrolipoyllysine + Thiamin diphosphate (R03270, EC 1.2.4.1). Catalysed by pyruvate dehydrogenase E1 component: SerAS9_2419, SerAS9_4214.
3. [Dihydrolipoyllysine-residue acetyltransferase] S-acetyldihydrolipoyllysine => Acetyl-CoA + Enzyme N6-(dihydrolipoyl)lysine. Acetyl-CoA + Enzyme N6-(dihydrolipoyl)lysine <=> CoA + [Dihydrolipoyllysine-residue acetyltransferase] S-acetyldihydrolipoyllysine (R02569, EC 2.3.1.12). Catalysed by pyruvate dehydrogenase E2 component (dihydrolipoyllysine-residue acetyltransferase): SerAS9_2418, SerAS9_3301, SerAS9_4213.
  Alternative to steps 1-3: Pyruvate => Acetyl-CoA. Pyruvate + CoA + NAD+ <=> Acetyl-CoA + CO2 + NADH + H+ (R00209, EC 1.2.1.104). Catalysed by pyruvate dehydrogenase E1 component: SerAS9_2419, SerAS9_4214; dihydrolipoyl dehydrogenase: SerAS9_3300, SerAS9_4212, SerAS9_4871; pyruvate dehydrogenase E2 component (dihydrolipoyllysine-residue acetyltransferase): SerAS9_2418, SerAS9_3301, SerAS9_4213. Alternatively: 2 Reduced ferredoxin + Acetyl-CoA + CO2 + 2 H+ <=> 2 Oxidized ferredoxin + Pyruvate + CoA (R01196, EC 1.2.7.1). Catalysed by pyruvate-ferredoxin/flavodoxin oxidoreductase: SerAS9_2599. Alternatively: Pyruvate + CoA + Oxidized flavodoxin <=> Acetyl-CoA + CO2 + Reduced flavodoxin (R10866, EC 1.2.8.1). Catalysed by pyruvate-ferredoxin/flavodoxin oxidoreductase: SerAS9_2599.
4. Enzyme N6-(dihydrolipoyl)lysine => Enzyme N6-(lipoyl)lysine. Reaction R07618 (SerAS9_3300, SerAS9_4212, SerAS9_4871), as in step 6 of module M00009.

Cysteine biosynthesis, serine => cysteine (module M00021, complete in this genome)
1. L-Serine => O-Acetyl-L-serine. L-Serine + Acetyl-CoA <=> O-Acetyl-L-serine + CoA (R00586, EC 2.3.1.30). Catalysed by serine O-acetyltransferase: SerAS9_2477, SerAS9_4911.
2. O-Acetyl-L-serine + Hydrogen sulfide => L-Cysteine. O-Acetyl-L-serine + Hydrogen sulfide <=> L-Cysteine + Acetate (R00897, EC 2.5.1.47). Catalysed by cysteine synthase: SerAS9_1018, SerAS9_3638.

Phosphate acetyltransferase-acetate kinase pathway, acetyl-CoA => acetate (module M00579, complete in this genome)
1. Acetyl-CoA <=> Acetyl phosphate. Acetyl-CoA + Orthophosphate <=> CoA + Acetyl phosphate (R00230, EC 2.3.1.8). Catalysed by phosphate acetyltransferase: SerAS9_3515.
2. Acetyl phosphate <=> Acetate. ATP + Acetate <=> ADP + Acetyl phosphate (R00315, EC 2.7.2.1). Catalysed by acetate kinase: SerAS9_3514.

Reductive pentose phosphate cycle (Calvin cycle) (module M00165, partly present)
1. CO2 + D-Ribulose 1,5-bisphosphate => 3-Phospho-D-glycerate. Reaction R00024. No gene is listed for this step.
2. 3-Phospho-D-glycerate <=> 3-Phospho-D-glyceroyl phosphate. Reaction R01512 (SerAS9_4152), as in step 7 of module M00001.
3. 3-Phospho-D-glyceroyl phosphate <=> D-Glyceraldehyde 3-phosphate. Reaction R01061 (SerAS9_2759, SerAS9_3205), as in step 6 of module M00001.
4. D-Glyceraldehyde 3-phosphate <=> Glycerone phosphate. Reaction R01015 (SerAS9_4901), as in step 5 of module M00001.
5. D-Glyceraldehyde 3-phosphate + Glycerone phosphate <=> D-Fructose 1,6-bisphosphate. Reaction R01068 (SerAS9_0955, SerAS9_2209, SerAS9_4151, SerAS9_3774), as in step 4 of module M00001.
6. D-Fructose 1,6-bisphosphate => D-Fructose 6-phosphate. D-Fructose 1,6-bisphosphate + H2O <=> D-Fructose 6-phosphate + Orthophosphate (R00762, EC 3.1.3.11). Catalysed by fructose-1,6-bisphosphatase II: SerAS9_4895; fructose-1,6-bisphosphatase I: SerAS9_0404.
7. D-Fructose 6-phosphate + D-Glyceraldehyde 3-phosphate <=> D-Erythrose 4-phosphate + D-Xylulose 5-phosphate. Reaction R01067 (SerAS9_3671, SerAS9_4160), as in step 8 of module M00004.
8. D-Erythrose 4-phosphate + Glycerone phosphate => Sedoheptulose 1,7-bisphosphate. Sedoheptulose 1,7-bisphosphate <=> Glycerone phosphate + D-Erythrose 4-phosphate (R01829, EC 4.1.2.13). Catalysed by fructose-bisphosphate aldolase, class II: SerAS9_0955, SerAS9_2209, SerAS9_4151; fructose-bisphosphate aldolase, class I: SerAS9_3774.
9. From the product of step 7: D-Erythrose 4-phosphate + D-Fructose 6-phosphate <=> Sedoheptulose 7-phosphate + D-Glyceraldehyde 3-phosphate. Reaction R08575 (SerAS9_0628, SerAS9_3670), as in step 7 of module M00004.
10. From the product of step 8: Sedoheptulose 1,7-bisphosphate => Sedoheptulose 7-phosphate. Reaction R01845. No gene is listed for this step.
11. Sedoheptulose 7-phosphate + D-Glyceraldehyde 3-phosphate <=> D-Ribose 5-phosphate + D-Xylulose 5-phosphate. Reaction R01641 (SerAS9_3671, SerAS9_4160), as in step 6 of module M00004.
12. D-Ribose 5-phosphate <=> D-Ribulose 5-phosphate. Reaction R01056 (SerAS9_4130), as in step 5 of module M00004.
13. From the product of step 11: D-Xylulose 5-phosphate <=> D-Ribulose 5-phosphate. Reaction R01529 (SerAS9_4693), as in step 4 of module M00004.
14. D-Ribulose 5-phosphate => D-Ribulose 1,5-bisphosphate. Reaction R01523. No gene is listed for this step.

Reductive citrate cycle (Arnon-Buchanan cycle) (module M00173, partly present)
1. Acetyl-CoA <=> Pyruvate. Reaction R01196 (SerAS9_2599), as in the alternative to steps 1-3 of module M00307. Alternatively: Reaction R10866 (SerAS9_2599), as in the alternative to steps 1-3 of module M00307.
2. Pyruvate => Phosphoenolpyruvate. ATP + Pyruvate + H2O <=> AMP + Phosphoenolpyruvate + Orthophosphate (R00199, EC 2.7.9.2). Catalysed by pyruvate, water dikinase: SerAS9_2116.
3. Phosphoenolpyruvate => Oxaloacetate. Orthophosphate + Oxaloacetate <=> H2O + Phosphoenolpyruvate + CO2 (R00345, EC 4.1.1.31). Catalysed by phosphoenolpyruvate carboxylase: SerAS9_4877.
4. Oxaloacetate <=> (S)-Malate. Reaction R00342 (SerAS9_0409), as in step 10 of module M00009.
5. (S)-Malate <=> Fumarate. Reaction R01082 (SerAS9_4225, SerAS9_2226), as in step 9 of module M00009.
6. Fumarate <=> Succinate. Reaction R02164 (SerAS9_1237, SerAS9_1238, SerAS9_1235, SerAS9_1236, SerAS9_0358, SerAS9_0357, SerAS9_0356, SerAS9_0355), as in step 8 of module M00009.
7. Succinate <=> Succinyl-CoA. Reaction R00405 (SerAS9_1242, SerAS9_1241), as in step 7 of module M00009.
8. Succinyl-CoA <=> 2-Oxoglutarate. Reaction R01197. No gene is listed for this step.
9. 2-Oxoglutarate <=> Isocitrate. Reaction R00267 (SerAS9_1976), as in step 3 of module M00009.
10. Isocitrate => cis-Aconitate. Reaction R01900 (SerAS9_2649, SerAS9_4211), as in step 2 of module M00009.
11. cis-Aconitate => Citrate. Reaction R01325 (SerAS9_2649, SerAS9_4211), as in step 2 of module M00009.
12. Citrate => (3S)-Citryl-CoA. Reaction R01322. No gene is listed for this step.
13. (3S)-Citryl-CoA => Oxaloacetate + Acetyl-CoA. Reaction R00354. No gene is listed for this step.

Further reactions
  Acetyl-CoA => Malonyl-CoA. ATP + Acetyl-CoA + HCO3- <=> ADP + Orthophosphate + Malonyl-CoA (R00742, EC 6.4.1.2). Catalysed by acetyl-CoA carboxylase, biotin carboxylase subunit: SerAS9_4522; acetyl-CoA carboxylase carboxyl transferase subunit alpha: SerAS9_3963; acetyl-CoA carboxylase carboxyl transferase subunit beta: SerAS9_3530; acetyl-CoA carboxylase biotin carboxyl carrier protein: SerAS9_4521.
  3-Hydroxypropionyl-CoA => Propenoyl-CoA. 3-Hydroxypropionyl-CoA <=> Propenoyl-CoA + H2O (R03045, EC 4.2.1.17). Catalysed by 3-hydroxyacyl-CoA dehydrogenase / enoyl-CoA hydratase / 3-hydroxybutyryl-CoA epimerase: SerAS9_3569; 3-hydroxyacyl-CoA dehydrogenase / enoyl-CoA hydratase / 3-hydroxybutyryl-CoA epimerase / enoyl-CoA isomerase: SerAS9_0217.
  (S)-Methylmalonyl-CoA => (R)-Methylmalonyl-CoA. (R)-Methylmalonyl-CoA <=> (S)-Methylmalonyl-CoA (R02765, EC 5.1.99.1). Catalysed by methylmalonyl-CoA/ethylmalonyl-CoA epimerase: SerAS9_2534.
  Crotonoyl-CoA <=> (S)-3-Hydroxybutanoyl-CoA. (S)-3-Hydroxybutanoyl-CoA <=> Crotonoyl-CoA + H2O (R03026, EC 4.2.1.17). Catalysed by 3-hydroxyacyl-CoA dehydrogenase / enoyl-CoA hydratase / 3-hydroxybutyryl-CoA epimerase: SerAS9_3569; 3-hydroxyacyl-CoA dehydrogenase / enoyl-CoA hydratase / 3-hydroxybutyryl-CoA epimerase / enoyl-CoA isomerase: SerAS9_0217.
  (S)-3-Hydroxybutanoyl-CoA <=> Acetoacetyl-CoA. (S)-3-Hydroxybutanoyl-CoA + NAD+ <=> Acetoacetyl-CoA + NADH + H+ (R01975, EC 1.1.1.35). Catalysed by 3-hydroxyacyl-CoA dehydrogenase / enoyl-CoA hydratase / 3-hydroxybutyryl-CoA epimerase: SerAS9_3569; 3-hydroxyacyl-CoA dehydrogenase / enoyl-CoA hydratase / 3-hydroxybutyryl-CoA epimerase / enoyl-CoA isomerase: SerAS9_0217.
  (2S)-Ethylmalonyl-CoA <=> (2R)-Ethylmalonyl-CoA (R09979, EC 5.1.99.1). Catalysed by methylmalonyl-CoA/ethylmalonyl-CoA epimerase: SerAS9_2534.
  Hydrogen peroxide => Oxygen. 2 Hydrogen peroxide <=> Oxygen + 2 H2O (R00009, EC 1.11.1.6). Catalysed by catalase: SerAS9_3474.
  Glycine => L-Serine. 5,10-Methylenetetrahydrofolate + Glycine + H2O <=> Tetrahydrofolate + L-Serine (R00945, EC 2.1.2.1). Catalysed by glycine hydroxymethyltransferase: SerAS9_3839.
  (S)-Malate <=> Pyruvate. (S)-Malate + NAD+ <=> Pyruvate + CO2 + NADH + H+ (R00214, EC 1.1.1.38). Catalysed by malate dehydrogenase (oxaloacetate-decarboxylating): SerAS9_1536.
  Acetate => Acetyl-CoA. ATP + Acetate + CoA <=> AMP + Diphosphate + Acetyl-CoA (R00235, EC 6.2.1.1). Catalysed by acetyl-CoA synthetase: SerAS9_0259.
  CO2 => Formate. CO2 + Hydrogen <=> Formate (R12754, EC 1.17.98.5). Catalysed by formate dehydrogenase (hydrogenase) / hydrogen-dependent carbon dioxide reductase: SerAS9_4321.
  10-Formyltetrahydrofolate => 5,10-Methenyltetrahydrofolate. 5,10-Methenyltetrahydrofolate + H2O <=> 10-Formyltetrahydrofolate + H+ (R01655, EC 3.5.4.9). Catalysed by methylenetetrahydrofolate dehydrogenase (NADP+) / methenyltetrahydrofolate cyclohydrolase: SerAS9_1097.
  5,10-Methenyltetrahydrofolate => 5,10-Methylenetetrahydrofolate. 5,10-Methylenetetrahydrofolate + NADP+ <=> 5,10-Methenyltetrahydrofolate + NADPH (R01220, EC 1.5.1.5). Catalysed by methylenetetrahydrofolate dehydrogenase (NADP+) / methenyltetrahydrofolate cyclohydrolase: SerAS9_1097.
  5,10-Methylenetetrahydrofolate => 5-Methyltetrahydrofolate. 5-Methyltetrahydrofolate + NAD+ <=> 5,10-Methylenetetrahydrofolate + NADH + H+ (R07168, EC 1.5.1.54). Catalysed by methylenetetrahydrofolate reductase (NADH): SerAS9_4880.
  3-Oxopropanoate => Acetyl-CoA. 3-Oxopropanoate + CoA + NAD+ <=> Acetyl-CoA + CO2 + NADH + H+ (R00705, EC 1.2.1.18, 1.2.1.27). Catalysed by malonate-semialdehyde dehydrogenase (acetylating) / methylmalonate-semialdehyde dehydrogenase: SerAS9_4757.
  3-Oxopropanoate => Acetyl-CoA. 3-Oxopropanoate + CoA + NADP+ <=> Acetyl-CoA + CO2 + NADPH + H+ (R00706, EC 1.2.1.18). Catalysed by malonate-semialdehyde dehydrogenase (acetylating) / methylmalonate-semialdehyde dehydrogenase: SerAS9_4757.
  2-Dehydro-3-deoxy-D-gluconate => 2-Dehydro-3-deoxy-6-phospho-D-gluconate. ATP + 2-Dehydro-3-deoxy-D-gluconate <=> ADP + 2-Dehydro-3-deoxy-6-phospho-D-gluconate (R01541, EC 2.7.1.45). Catalysed by 2-dehydro-3-deoxygluconokinase: SerAS9_0019, SerAS9_4845.
  Oxaloacetate => Phosphoenolpyruvate. ATP + Oxaloacetate <=> ADP + Phosphoenolpyruvate + CO2 (R00341, EC 4.1.1.49). Catalysed by phosphoenolpyruvate carboxykinase (ATP): SerAS9_2039, SerAS9_4709.
  (S)-Malate <=> Pyruvate + CO2. (S)-Malate + NADP+ <=> Pyruvate + CO2 + NADPH + H+ (R00216, EC 1.1.1.40). Catalysed by malate dehydrogenase (oxaloacetate-decarboxylating)(NADP+): SerAS9_3663.
  D-Ribose 5-phosphate <=> 5-Phospho-alpha-D-ribose 1-diphosphate. ATP + D-Ribose 5-phosphate <=> AMP + 5-Phospho-alpha-D-ribose 1-diphosphate (R01049, EC 2.7.6.1). Catalysed by ribose-phosphate pyrophosphokinase: SerAS9_1937.
  2-Oxoglutarate <=> L-Glutamate. L-Glutamate + NADP+ + H2O <=> 2-Oxoglutarate + Ammonia + NADPH + H+ (R00248, EC 1.4.1.3). Catalysed by glutamate dehydrogenase (NAD(P)+): SerAS9_2453.
  Crotonoyl-CoA => Butanoyl-CoA. Butanoyl-CoA + NAD+ <=> Crotonoyl-CoA + NADH + H+ (R01171, EC 1.3.1.44). Catalysed by enoyl-[acyl-carrier protein] reductase / trans-2-enoyl-CoA reductase (NAD+): SerAS9_1905.
  (S)-3-Hydroxybutanoyl-CoA <=> Acetoacetyl-CoA. (S)-3-Hydroxybutanoyl-CoA + NADP+ <=> Acetoacetyl-CoA + NADPH + H+ (R01976, EC 1.1.1.157). Catalysed by 3-hydroxybutyryl-CoA dehydrogenase: SerAS9_1779, SerAS9_3150.
  2-Oxoglutarate => Succinyl-CoA. 2-Oxoglutarate + CoA + NAD+ <=> Succinyl-CoA + CO2 + NADH + H+ (R08549, EC 1.2.1.105). Catalysed by 2-oxoglutarate dehydrogenase E1 component: SerAS9_1239; dihydrolipoyl dehydrogenase: SerAS9_3300, SerAS9_4212, SerAS9_4871; 2-oxoglutarate dehydrogenase E2 component (dihydrolipoamide succinyltransferase): SerAS9_1240.
  alpha-D-Glucose 6-phosphate <=> beta-D-Fructose 6-phosphate (R02740, EC 5.3.1.9). Catalysed by glucose-6-phosphate isomerase: SerAS9_4579.
  L-Serine => Ammonia + Pyruvate. L-Serine <=> Pyruvate + Ammonia (R00220, EC 4.3.1.17, 4.3.1.19). Catalysed by L-serine dehydratase: SerAS9_1602, SerAS9_2906; threonine dehydratase: SerAS9_0007, SerAS9_1611, SerAS9_4849.
  Formate => CO2. Formate + NAD+ <=> H+ + CO2 + NADH (R00519, EC 1.17.1.9). Catalysed by formate dehydrogenase major subunit: SerAS9_0042; formate dehydrogenase iron-sulfur subunit: SerAS9_0043; formate dehydrogenase subunit gamma: SerAS9_0044.
  D-Gluconic acid => 6-Phospho-D-gluconate. ATP + D-Gluconic acid <=> ADP + 6-Phospho-D-gluconate (R01737, EC 2.7.1.12). Catalysed by gluconokinase: SerAS9_4594, SerAS9_4742.
  Formaldehyde => Formate. S-Formylglutathione + H2O <=> Formate + Glutathione (R00527, EC 3.1.2.12). Catalysed by S-formylglutathione hydrolase: SerAS9_1525.
  Formaldehyde => Formate. S-(Hydroxymethyl)glutathione + NAD+ <=> S-Formylglutathione + NADH + H+ (R06983, EC 1.1.1.284). Catalysed by S-(hydroxymethyl)glutathione dehydrogenase / alcohol dehydrogenase: SerAS9_1526.
  D-Glucono-1,5-lactone => D-Gluconic acid. D-Glucono-1,5-lactone + H2O <=> D-Gluconic acid (R01519, EC 3.1.1.17). Catalysed by gluconolactonase: SerAS9_4138.

Modules complete in this genome
  Serine biosynthesis, glycerate-3P => serine (M00020)
  Cysteine biosynthesis, serine => cysteine (M00021)
  Citrate cycle, first carbon oxidation, oxaloacetate => 2-oxoglutarate (M00010)
  Citrate cycle, second carbon oxidation, 2-oxoglutarate => oxaloacetate (M00011)
  Glyoxylate cycle (M00012)
  Glycolysis, core module involving three-carbon compounds (M00002)
  Pentose phosphate pathway (Pentose phosphate cycle) (M00004)
  PRPP biosynthesis, ribose-5P => PRPP (M00005)
  Pentose phosphate pathway, oxidative phase, glucose-6P => ribulose-5P (M00006)
  Glycolysis (Embden-Meyerhof pathway), glucose => pyruvate (M00001)
  Pentose phosphate pathway, non-oxidative phase, fructose-6P => ribose-5P (M00007)
  Entner-Doudoroff pathway, glucose-6P => glyceraldehyde-3P + pyruvate (M00008)
  Citrate cycle (TCA cycle, Krebs cycle) (M00009)
  Glycine cleavage system (M00621)
  Phosphate acetyltransferase-acetate kinase pathway, acetyl-CoA => acetate (M00579)
  CAM (Crassulacean acid metabolism), dark (M00168)
  Pyruvate oxidation, pyruvate => acetyl-CoA (M00307)
  Methylcitrate cycle (M00982)
